SRR9221975.asm1 (Gibbons-Lab/2021_microbiome_course_data): Secondary transporters
Organism: an organism or community that the file does not name
12 reactions and 14 genes.
The model file names no subsystems; reactions are grouped by the subsystem or pathway that their identifiers have in BiGG, VMH, KEGG or MetaCyc, so a group may be only a fragment of its pathway.

1. ABG4t2
   4-aminobenzoate-glutamate [extracellular space] + H+ [extracellular space] -> 4-aminobenzoate-glutamate [cytosol] + H+ [cytosol]
   Genes: k79_132_95 or k79_146_20

2. CAt6
   Calcium [cytosol] + Sodium [extracellular space] <-> Calcium [extracellular space] + Sodium [cytosol]
   Genes: k79_115_3
   Rhea 29255, 29256; MetaNetX MNXR96460

3. CELBt2
   Cellobiose [extracellular space] + H+ [extracellular space] -> Cellobiose [cytosol] + H+ [cytosol]
   Genes: k79_71_44

4. 2-dehydro-3-deoxy-D-gluconate transport via proton symport, reversible
   2-Dehydro-3-deoxy-D-gluconate [extracellular space] + H+ [extracellular space] -> 2-Dehydro-3-deoxy-D-gluconate [cytosol] + H+ [cytosol]
   Genes: k79_156_20
   Rhea 29943, 29944; MetaNetX MNXR138207

5. GALt2_3
   Beta D-Galactose [extracellular space] + H+ [extracellular space] -> Beta D-Galactose [cytosol] + H+ [cytosol]
   Genes: k79_71_44

6. GLCAt2
   Alpha D-glucose [extracellular space] + H+ [extracellular space] -> Alpha D-glucose [cytosol] + H+ [cytosol]
   Genes: k79_71_44

7. MALt3r
   H+ [extracellular space] + L-Malate [cytosol] -> H+ [cytosol] + L-Malate [extracellular space]
   Genes: k79_109_11 or k79_123_20

8. NAt6
   H+ [extracellular space] + Sodium [extracellular space] -> H+ [cytosol] + Sodium [cytosol]
   Genes: k79_132_59 or k79_146_70

9. D sorbitol transport in via proton symport
   H+ [extracellular space] + D-Sorbitol [extracellular space] -> H+ [cytosol] + D-Sorbitol [cytosol]
   Genes: k79_71_44 or k79_88_53
   MetaNetX MNXR104291

10. XANt3
   Uracil [extracellular space] + Xanthine [extracellular space] -> Uracil [cytosol] + Xanthine [cytosol]
   Genes: k79_115_8

11. Major Facilitator(MFS) TCDB:2.A.18.6.3
   L-Aspartate [extracellular space] + Sodium [extracellular space] -> L-Aspartate [cytosol] + Sodium [cytosol]
   Genes: k79_146_61 or k79_92_44
   MetaNetX MNXR96086

12. Major Facilitator(MFS) TCDB:2.A.1.14.6
   Sodium [extracellular space] + Phosphate [extracellular space] -> Sodium [cytosol] + Phosphate [cytosol]
   Genes: k79_33_26
   MetaNetX MNXR102849